One subsystem of Lactobacillus crispatus strain UMNLC4 (Tjmoutinho/Lactobacillus), a genome-scale metabolic model of Lactobacillus crispatus: 37 reactions and 27 genes.
The model file names no subsystems; reactions are grouped by the subsystem or pathway that their identifiers have in BiGG, VMH, KEGG or MetaCyc, so a group may be only a fragment of its pathway.

- H2O + ATP -> ADP + Phosphate + H+ in the cytosol. ATP phosphohydrolase (protein-secreting) (EC 3.6.1.15, 3.6.1.3, 3.6.1.5), encoded by 47770__SBML_DOTESBML_DOT__peg_._1317.
- H2O + Guanosine 3',5'-bis(diphosphate) -> PPi + GDP in the cytosol. guanosine-3',5'-bis(diphosphate) 3'-diphosphohydrolase (EC 3.1.7.2), encoded by 47770__SBML_DOTESBML_DOT__peg_._551.
- ATP + AMP + H+ <-> 2 ADP in the cytosol. ATP:AMP phosphotransferase (EC 2.7.4.3), encoded by 47770__SBML_DOTESBML_DOT__peg_._209.
- GTP + trdrd -> H2O + dGTP + trdox in the cytosol. 2'-Deoxyguanosine 5'-triphosphate:oxydized-thioredoxin 2'-oxidoreductase (EC 1.17.4.2), encoded by 47770__SBML_DOTESBML_DOT__peg_._1920.
- ATP + Deoxyguanosine <-> ADP + H+ + dGMP in the cytosol. ATP:deoxyguanosine 5'-phosphotransferase (EC 2.7.1.113), encoded by ((47770__SBML_DOTESBML_DOT__peg_._920 or 47770__SBML_DOTESBML_DOT__peg_._921) and (47770__SBML_DOTESBML_DOT__peg_._920 or 47770__SBML_DOTESBML_DOT__peg_._921)) or (47770__SBML_DOTESBML_DOT__peg_._920 or 47770__SBML_DOTESBML_DOT__peg_._921).
- ATP + H+ + dGMP <-> ADP + dGDP in the cytosol. ATP:(d)GMP phosphotransferase (EC 2.7.4.12, 2.7.4.8), encoded by 47770__SBML_DOTESBML_DOT__peg_._1078 or 47770__SBML_DOTESBML_DOT__peg_._1078.
- H2O + Adenosine <-> D-Ribose + Adenine in the cytosol. Adenosine ribohydrolase (EC 3.2.2.1, 3.2.2.7, 3.2.2.8), encoded by 47770__SBML_DOTESBML_DOT__peg_._638.
- H2O + Xanthosine <-> D-Ribose + XAN in the cytosol. Xanthosine ribohydrolase (EC 3.2.2.1, 3.2.2.8), encoded by 47770__SBML_DOTESBML_DOT__peg_._638.
- H2O + Inosine <-> D-Ribose + HYXN in the cytosol. Inosine ribohydrolase (EC 3.2.2.1, 3.2.2.2, 3.2.2.8), encoded by 47770__SBML_DOTESBML_DOT__peg_._638.
- H2O + Guanosine <-> D-Ribose + Guanine in the cytosol. Guanosine ribohydrolase (EC 3.2.2.1, 3.2.2.8), encoded by 47770__SBML_DOTESBML_DOT__peg_._638.
- PRPP + Guanine -> PPi + H+ + GMP in the cytosol. GMP:diphosphate 5-phospho-alpha-D-ribosyltransferase (EC 2.4.2.22, 2.4.2.7, 2.4.2.8), encoded by 47770__SBML_DOTESBML_DOT__peg_._1330 or 47770__SBML_DOTESBML_DOT__peg_._1409.
- NADPH + 2 H+ + GMP -> NADP + NH3 + IMP in the cytosol. inosine-5'-phosphate:NADP+ oxidoreductase (aminating) (EC 1.6.6.8, 1.7.1.7), encoded by 47770__SBML_DOTESBML_DOT__peg_._412.
- GTP + L-Aspartate + IMP -> Phosphate + GDP + 2 H+ + Adenylosuccinate in the cytosol. IMP:L-aspartate ligase (GDP-forming) (EC 6.3.4.4), encoded by 47770__SBML_DOTESBML_DOT__peg_._411.
- Adenylosuccinate <-> AMP + Fumarate in the cytosol. N6-(1,2-dicarboxyethyl)AMP AMP-lyase (fumarate-forming) (EC 4.3.2.2), encoded by 47770__SBML_DOTESBML_DOT__peg_._410 or 47770__SBML_DOTESBML_DOT__peg_._410.
- SAICAR <-> H+ + Fumarate + AICAR in the cytosol. 1-(5'-Phosphoribosyl)-5-amino-4-(N-succinocarboxamide)-imidazole AMP-lyase (EC 4.3.2.2), encoded by 47770__SBML_DOTESBML_DOT__peg_._410 or 47770__SBML_DOTESBML_DOT__peg_._410.
- H2O + NAD + IMP <-> NADH + H+ + XMP in the cytosol. IMP:NAD+ oxidoreductase (EC 1.1.1.205), encoded by 47770__SBML_DOTESBML_DOT__peg_._336.
- ATP + H+ + GMP <-> ADP + GDP in the cytosol. ATP:GMP phosphotransferase (EC 2.7.4.8), encoded by 47770__SBML_DOTESBML_DOT__peg_._1078 or 47770__SBML_DOTESBML_DOT__peg_._1078.
- H2O + H+ + Guanine -> NH3 + XAN in the cytosol. Guanine aminohydrolase (EC 3.5.4.3), encoded by 47770__SBML_DOTESBML_DOT__peg_._1714.
- PRPP + XAN -> PPi + H+ + XMP in the cytosol. XMP:pyrophosphate phosphoribosyltransferase (EC 2.4.2.22, 2.4.2.8), encoded by (47770__SBML_DOTESBML_DOT__peg_._1330 or 47770__SBML_DOTESBML_DOT__peg_._1409) or 47770__SBML_DOTESBML_DOT__peg_._141.
- PRPP + HYXN -> PPi + H+ + IMP in the cytosol. IMP:diphosphate phospho-D-ribosyltransferase (EC 2.4.2.8), encoded by 47770__SBML_DOTESBML_DOT__peg_._1330 or 47770__SBML_DOTESBML_DOT__peg_._1409.
- PRPP + Adenine -> PPi + AMP + H+ in the cytosol. AMP:diphosphate phospho-D-ribosyltransferase (EC 2.4.2.7, 2.4.2.8), encoded by 47770__SBML_DOTESBML_DOT__peg_._997.
- H2O + ADPribose -> AMP + 2 H+ + ribose-5-phosphate in the cytosol. ADPribose ribophosphohydrolase (EC 3.6.1.-, 3.6.1.13, 3.6.1.21), encoded by 47770__SBML_DOTESBML_DOT__peg_._768.
- ATP + Glycine + 5-Phosphoribosylamine -> ADP + Phosphate + H+ + GAR in the cytosol. 5-Phospho-D-ribosylamine:glycine ligase (ADP-forming) (EC 6.3.4.13), encoded by 47770__SBML_DOTESBML_DOT__peg_._1250.
- ATP + Deoxyadenosine <-> ADP + H+ + dAMP in the cytosol. ATP:deoxyadenosine 5'-phosphotransferase (EC 2.7.1.76), encoded by (47770__SBML_DOTESBML_DOT__peg_._920 or 47770__SBML_DOTESBML_DOT__peg_._921) and (47770__SBML_DOTESBML_DOT__peg_._920 or 47770__SBML_DOTESBML_DOT__peg_._921).
- ATP + H+ + dAMP <-> ADP + dADP in the cytosol. ATP:dAMP phosphotransferase (EC 2.7.4.11, 2.7.4.3), encoded by 47770__SBML_DOTESBML_DOT__peg_._209.
- ADP + trdrd -> H2O + dADP + trdox in the cytosol. 2'-Deoxyadenosine 5'-diphosphate:oxidized-thioredoxin 2'-oxidoreductase (EC 1.17.4.1), encoded by 47770__SBML_DOTESBML_DOT__peg_._10 and 47770__SBML_DOTESBML_DOT__peg_._11.
- ATP + GTP <-> AMP + 2 H+ + Guanosine 5'-triphosphate,3'-diphosphate in the cytosol. ATP:GTP 3'-diphosphotransferase (EC 2.7.6.5), encoded by 47770__SBML_DOTESBML_DOT__peg_._551 or (47770__SBML_DOTESBML_DOT__peg_._1453 or 47770__SBML_DOTESBML_DOT__peg_._1882).
- ATP -> PPi + H+ + cAMP in the cytosol. ATP diphosphate-lyase (cyclizing; 3',5'-cyclic-AMP-forming) (EC 4.6.1.1), encoded by 47770__SBML_DOTESBML_DOT__peg_._1452 or 47770__SBML_DOTESBML_DOT__peg_._1452.
- H2O + 2',3'-Cyclic AMP -> H+ + 3'-AMP in the cytosol. 2',3'-Cyclic AMP 3'-nucleotidohydrolase (EC 3.1.4.16), encoded by 47770__SBML_DOTESBML_DOT__peg_._530.
- H2O + 2',3'-Cyclic GMP -> H+ + Gp in the cytosol. 2',3'-Cyclic GMP 3'-nucleotidohydrolase (EC 3.1.4.16), encoded by 47770__SBML_DOTESBML_DOT__peg_._530.
- ATP + Adenosine <-> ADP + AMP + H+ in the cytosol. ATP:adenosine 5'-phosphotransferase (EC 2.7.1.20, 2.7.1.74), encoded by 47770__SBML_DOTESBML_DOT__peg_._1258.
- GDP + trdrd -> H2O + dGDP + trdox in the cytosol. 2'-Deoxyguanosine 5'-diphosphate:oxidized-thioredoxin 2'-oxidoreductase (EC 1.17.4.1), encoded by 47770__SBML_DOTESBML_DOT__peg_._10 and 47770__SBML_DOTESBML_DOT__peg_._11.
- H2O + 5-Hydroxyisourate -> H+ + 5-Hydroxy-2-oxo-4-ureido-2,5-dihydro-1H-imidazole-5-carboxylate in the cytosol. 5-Hydroxyisourate amidohydrolase (EC 3.5.2.17), encoded by 47770__SBML_DOTESBML_DOT__peg_._1115.
- 5-Hydroxy-2-oxo-4-ureido-2,5-dihydro-1H-imidazole-5-carboxylate -> CO2 + (R)-Allantoin in the cytosol. rxn04457, no gene assigned.
- H2O + H+ + Deoxyadenosine -> NH3 + Deoxyinosine in the cytosol. Deoxyadenosine aminohydrolase (EC 3.5.4.4), encoded by 47770__SBML_DOTESBML_DOT__peg_._1714.
- H2O + H+ + Adenosine -> NH3 + Inosine in the cytosol. Adenosine aminohydrolase (EC 3.5.4.4), encoded by 47770__SBML_DOTESBML_DOT__peg_._1714.
- ATP + trdrd -> H2O + dATP + trdox in the cytosol. 2'-Deoxyadenosine 5'-triphosphate:oxydized-thioredoxin 2'-oxidoreductase (EC 1.17.4.2), encoded by 47770__SBML_DOTESBML_DOT__peg_._1920.

Genes: 47770__SBML_DOTESBML_DOT__peg_._1330, 47770__SBML_DOTESBML_DOT__peg_._1409, 47770__SBML_DOTESBML_DOT__peg_._1317, 47770__SBML_DOTESBML_DOT__peg_._410, 47770__SBML_DOTESBML_DOT__peg_._551, 47770__SBML_DOTESBML_DOT__peg_._412, 47770__SBML_DOTESBML_DOT__peg_._209, 47770__SBML_DOTESBML_DOT__peg_._1920, 47770__SBML_DOTESBML_DOT__peg_._920, 47770__SBML_DOTESBML_DOT__peg_._921, 47770__SBML_DOTESBML_DOT__peg_._638, 47770__SBML_DOTESBML_DOT__peg_._997, 47770__SBML_DOTESBML_DOT__peg_._411, 47770__SBML_DOTESBML_DOT__peg_._1078, 47770__SBML_DOTESBML_DOT__peg_._141, 47770__SBML_DOTESBML_DOT__peg_._768, 47770__SBML_DOTESBML_DOT__peg_._1250, 47770__SBML_DOTESBML_DOT__peg_._10, 47770__SBML_DOTESBML_DOT__peg_._11, 47770__SBML_DOTESBML_DOT__peg_._1453, 47770__SBML_DOTESBML_DOT__peg_._1882, 47770__SBML_DOTESBML_DOT__peg_._1452, 47770__SBML_DOTESBML_DOT__peg_._530, 47770__SBML_DOTESBML_DOT__peg_._336, 47770__SBML_DOTESBML_DOT__peg_._1258, 47770__SBML_DOTESBML_DOT__peg_._1115, 47770__SBML_DOTESBML_DOT__peg_._1714

Subsystem: Purine metabolism